One carbon pool by folate in Leptothrix cholodnii (strain ATCC 51168 / LMG 8142 / SP-6)
Subsystem of Path2Models BMID000000140381, a genome-scale metabolic model of Leptothrix cholodnii (strain ATCC 51168 / LMG 8142 / SP-6). It holds 25 reactions and 31 genes.
The model assigns no subsystems; reactions are grouped by the KEGG pathway of their KEGG reaction, so a group may be only a fragment of its pathway. Arrows are two-way because the pipeline did not curate directions.

1. 5,10-Methylenetetrahydrofolate:dUMP C-methyltransferase (MNXR5095_i), EC 2.1.1.45
   (6R)-5,10-methylenetetrahydrofolate + dUMP <-> dTMP + dihydrofolate(2-)  (intracellular)
   Genes: Lcho_1260 or MetaCyc_GHYL_1277_MONOMER

2. 5,6,7,8-tetrahydrofolate:NAD+ oxidoreductase (MNXR14705_i), EC 1.5.1.3
   H(+) + NADH(2-) + dihydrofolate(2-) <-> (6S)-5,6,7,8-tetrahydrofolate + NAD(+)  (intracellular)
   Genes: Lcho_1259

3. dihydrofolate:NAD+ oxidoreductase (MNXR14999_i), EC 1.5.1.3
   H(+) + NADH(2-) + folate <-> dihydrofolate(2-) + NAD(+)  (intracellular)
   Genes: Lcho_1259

4. 5,6,7,8-tetrahydrofolate:NADP+ oxidoreductase (MNXR1561_i), EC 1.5.1.3
   H(+) + dihydrofolate(2-) + NADPH <-> NADP(+) + (6S)-5,6,7,8-tetrahydrofolate  (intracellular)
   Genes: Lcho_1259 or MetaCyc_GHYL_1276_MONOMER

5. dihydrofolate:NADP+ oxidoreductase (MNXR2269_i), EC 1.5.1.3
   H(+) + NADPH + folate <-> dihydrofolate(2-) + NADP(+)  (intracellular)
   Genes: Lcho_1259

6. 5-methyltetrahydrofolate:NADP+ oxidoreductase (MNXR3645_i), EC 1.5.1.20, 1.7.99.5
   H(+) + (6R)-5,10-methylenetetrahydrofolate + NADPH <-> 5-methyltetrahydrofolate(2-) + NADP(+)  (intracellular)
   Genes: Lcho_0117

7. 5-Methyltetrahydrofolate:L-homocysteine S-methyltransferase (MNXR3495_i), EC 2.1.1.13, 2.1.1.14
   L-methionine zwitterion + (6S)-5,6,7,8-tetrahydrofolate <-> homocysteine zwitterion + 5-methyltetrahydrofolate(2-)  (intracellular)
   Genes: Lcho_3268 or Lcho_3270 or MetaCyc_GHYL_3316_MONOMER

8. 5-methyltetrahydrofolate:NAD+ oxidoreductase (MNXR3644_i), EC 1.5.1.20
   H(+) + NADH(2-) + (6R)-5,10-methylenetetrahydrofolate <-> 5-methyltetrahydrofolate(2-) + NAD(+)  (intracellular)
   Genes: Lcho_0117 or MetaCyc_GHYL_117_MONOMER

9. 5-methyltetrahydrofolate:ferredoxin oxidoreductase (MNXR8683_i), EC 1.5.7.1
   2 H(+) + 2 reduced ferredoxin + (6R)-5,10-methylenetetrahydrofolate <-> 2 oxidized ferredoxin + 5-methyltetrahydrofolate(2-)  (intracellular)
   Genes: Lcho_0117

10. Trimethylsulfonium:tetrahydrofolate N-methyltransferase (MNXR15078_i), EC 2.1.1.19
   H(+) + 5-methyltetrahydrofolate(2-) + dimethyl sulfide <-> trimethylsulfonium + (6S)-5,6,7,8-tetrahydrofolate  (intracellular)

11. 10-Formyltetrahydrofolate:5'-phosphoribosylglycinamide formyltransferase (MNXR2551_i), EC 2.1.2.2
   H(+) + N(2)-formyl-N(1)-(5-phospho-D-ribosyl)glycinamide(2-) + (6S)-5,6,7,8-tetrahydrofolate <-> 10-formyltetrahydrofolate(2-) + N(1)-(5-phospho-D-ribosyl)glycinamide(1-)  (intracellular)
   Genes: Lcho_0122 or Lcho_0740 or Lcho_0532 or MetaCyc_GHYL_748_MONOMER

12. 10-Formyltetrahydrofolate:5'-phosphoribosyl-5-amino-4-imidazolecarboxamide formyltransferase (MNXR588_i), EC 2.1.2.3
   10-formyltetrahydrofolate(2-) + 5-amino-1-(5-phospho-D-ribosyl)imidazole-4-carboxamide(2-) <-> 5-formamido-1-(5-phospho-D-ribosyl)imidazole-4-carboxamide(2-) + (6S)-5,6,7,8-tetrahydrofolate  (intracellular)
   Genes: Lcho_0532 or Lcho_0122 or Lcho_0740 or MetaCyc_GHYL_537_MONOMER

13. 5,10-Methylenetetrahydrofolate:glycine hydroxymethyltransferase (MNXR2619_i), EC 2.1.2.1
   (6R)-5,10-methylenetetrahydrofolate + H2O + glycine <-> L-serine + (6S)-5,6,7,8-tetrahydrofolate  (intracellular)
   Genes: Lcho_2927 or Lcho_0155 or Lcho_0173 or Lcho_1561 or MetaCyc_GHYL_2974_MONOMER

14. S-aminomethyldihydrolipoylprotein:(6S)-tetrahydrofolate aminomethyltransferase (ammonia-forming) (MNXR55550_i), EC 2.1.2.10
   NH4(+) + dihydrolipoylprotein + (6R)-5,10-methylenetetrahydrofolate <-> (6S)-5,6,7,8-tetrahydrofolate + S(8)-aminomethyldihydrolipoylprotein  (intracellular)
   Genes: Lcho_0155 or Lcho_0173 or Lcho_1561 or Lcho_2927

15. 10-Formyltetrahydrofolate amidohydrolase (MNXR2317_i), EC 3.5.1.10
   H2O + 10-formyltetrahydrofolate(2-) <-> H(+) + formate + (6S)-5,6,7,8-tetrahydrofolate  (intracellular)
   Genes: Lcho_0174 or Lcho_1303 or Lcho_3290 or MetaCyc_GHYL_174_MONOMER or MetaCyc_GHYL_1320_MONOMER or MetaCyc_GHYL_3337_MONOMER

16. Formate:tetrahydrofolate ligase (ADP-forming) (MNXR2319_i), EC 3.5.4.9, 6.3.4.3
   ATP + formate + (6S)-5,6,7,8-tetrahydrofolate <-> 10-formyltetrahydrofolate(2-) + ADP + phosphate  (intracellular)
   Genes: Lcho_0122 or Lcho_0532 or Lcho_0740 or MetaCyc_GHYL_175_MONOMER

17. 5,10-Methenyltetrahydrofolate 5-hydrolase (decyclizing) (MNXR3641_i), EC 3.5.4.9, 6.3.4.3
   H2O + (6R)-5,10-methenyltetrahydrofolate <-> H(+) + 10-formyltetrahydrofolate(2-)  (intracellular)
   Genes: Lcho_0175 or Lcho_1643 or MetaCyc_GHYL_175_MONOMER or MetaCyc_GHYL_1662_MONOMER

18. 10-Formyltetrahydrofolate:L-methionyl-tRNA N-formyltransferase (MNXR55425_i), EC 2.1.2.9
   (6S)-5,6,7,8-tetrahydrofolate + N-formylmethionyl-tRNA(fMet) <-> 10-formyltetrahydrofolate(2-) + Met-tRNA(Met)  (intracellular)
   Genes: Lcho_0351

19. R04326 (MNXR15637_i), EC 2.1.2.2
   H2O + N(1)-(5-phospho-D-ribosyl)glycinamide(1-) + (6R)-5,10-methenyltetrahydrofolate <-> 2 H(+) + N(2)-formyl-N(1)-(5-phospho-D-ribosyl)glycinamide(2-) + (6S)-5,6,7,8-tetrahydrofolate  (intracellular)
   Genes: Lcho_0122 or Lcho_0740

20. 5,6,7,8-tetrahydrofolate:NAD+ oxidoreductase (MNXR14706_i), EC 1.5.1.3
   2 H(+) + 2 NADH(2-) + folate <-> (6S)-5,6,7,8-tetrahydrofolate + 2 NAD(+)  (intracellular)
   Genes: Lcho_1259

21. 5,10-methylenetetrahydrofolate:NAD+ oxidoreductase (MNXR3643_i), EC 1.5.1.15, 1.5.1.5
   (6R)-5,10-methylenetetrahydrofolate + NAD(+) <-> NADH(2-) + (6R)-5,10-methenyltetrahydrofolate  (intracellular)
   Genes: Lcho_0175 or Lcho_1643 or MetaCyc_GHYL_175_MONOMER

22. 5,10-methylenetetrahydrofolate:NADP+ oxidoreductase (MNXR3642_i), EC 1.5.1.5
   (6R)-5,10-methylenetetrahydrofolate + NADP(+) <-> (6R)-5,10-methenyltetrahydrofolate + NADPH  (intracellular)
   Genes: Lcho_0175 or Lcho_1643 or MetaCyc_GHYL_3197_MONOMER

23. S-Aminomethyldihydrolipoylprotein:(6S)-tetrahydrofolate aminomethyltransferase (ammonia-forming) (MNXR55428_i), EC 2.1.2.10
   H2O + (6R)-5,10-methenyltetrahydrofolate <-> H(+) + 5-Formyltetrahydrofolate  (intracellular)
   Genes: Lcho_0155 or Lcho_0173 or Lcho_1561

24. 5,6,7,8-tetrahydrofolate:NADP+ oxidoreductase (MNXR14707_i), EC 1.5.1.3
   2 H(+) + 2 NADPH + folate <-> 2 NADP(+) + (6S)-5,6,7,8-tetrahydrofolate  (intracellular)
   Genes: Lcho_1259

25. 5,10-Methylenetetrahydrofolate:D-alanine 2-hydroxymethyltransferase (MNXR14750_i), EC 2.1.2.7
   D-alanine zwitterion + (6R)-5,10-methylenetetrahydrofolate + H2O <-> 2-methylserine zwitterion + (6S)-5,6,7,8-tetrahydrofolate  (intracellular)
   Genes: Lcho_0155 or Lcho_0173 or Lcho_1561 or Lcho_2927

Genes: Lcho_0122, Lcho_0740, Lcho_0532, MetaCyc_GHYL_748_MONOMER, MetaCyc_GHYL_537_MONOMER, Lcho_1260, MetaCyc_GHYL_1277_MONOMER, Lcho_2927, Lcho_0155, Lcho_0173, Lcho_1561, MetaCyc_GHYL_2974_MONOMER, Lcho_3268, Lcho_3270, MetaCyc_GHYL_3316_MONOMER, Lcho_0174, Lcho_1303, Lcho_3290, MetaCyc_GHYL_174_MONOMER, MetaCyc_GHYL_1320_MONOMER, MetaCyc_GHYL_3337_MONOMER, Lcho_1259, MetaCyc_GHYL_1276_MONOMER, Lcho_0117, MetaCyc_GHYL_117_MONOMER, Lcho_0175, Lcho_1643, MetaCyc_GHYL_175_MONOMER, MetaCyc_GHYL_1662_MONOMER, MetaCyc_GHYL_3197_MONOMER, Lcho_0351